One subsystem of filtered-Reactions.tbl (DriesClose/Validation-PaRMMoSaHN), a genome-scale metabolic model of an organism or community that the file does not name: 15 reactions and 6 genes.

1. ATP:beta-D-glucose 6-phosphotransferase, EC 2.7.1.1, 2.7.1.2
   beta-D-Glucose + ATP → H+ + ADP + beta-D-Glucose 6-phosphate  (cytosol)
   Genes: MAHDIM_11645
   KEGG R01600; MetaNetX MNXR107081

2. alpha-D-Glucose 6-phosphate ketol-isomerase, EC 5.3.1.9
   D-glucose-6-phosphate ⇌ beta-D-Glucose 6-phosphate  (cytosol)
   Genes: MAHDIM_12300

3. beta-D-Glucose 6-phosphate ketol-isomerase, EC 5.3.1.9
   beta-D-Glucose 6-phosphate ⇌ D-fructose-6-phosphate  (cytosol)
   Genes: MAHDIM_12300

4. D-glucose-6-phosphate aldose-ketose-isomerase, EC 5.3.1.9
   D-glucose-6-phosphate ⇌ D-fructose-6-phosphate  (cytosol)
   Genes: MAHDIM_12300
   KEGG R00771; MetaNetX MNXR106678

5. 1,4-alpha-D-Glucan:orthophosphate alpha-D-glucosyltransferase, EC 2.4.1.1
   Phosphate + Starch → Glucose-1-phosphate + Amylose  (cytosol)
   Genes: MAHDIM_04265

6. UTP:alpha-D-glucose-1-phosphate uridylyltransferase, EC 2.7.7.64, 2.7.7.9
   UTP + Glucose-1-phosphate ⇌ PPi + UDP-glucose  (cytosol)
   Genes: MAHDIM_07615
   MetaNetX MNXR100022

7. glycogen phosphorylase, EC 2.4.1.1
   Phosphate + branching glycogen ⇌ Glucose-1-phosphate + glycogen(n-1)branch  (cytosol)
   Genes: MAHDIM_04265

8. Amylomaltase (maltotriose), EC 2.4.1.25, 2.4.1.3
   Maltose + Amylotriose ⇌ D-Glucose + Maltotetraose  (cytosol)
   Genes: MAHDIM_08105 or MAHDIM_09455
   MetaNetX MNXR95800

9. ATP:D-glucose 6-phosphotransferase, EC 2.7.1.1, 2.7.1.2
   D-Glucose + ATP → H+ + ADP + D-glucose-6-phosphate  (cytosol)
   Genes: MAHDIM_11645
   KEGG R00299; MetaNetX MNXR100612

10. Amylomaltase (maltotetraose), EC 2.4.1.25, 2.4.1.3
   Maltose + Maltotetraose ⇌ D-Glucose + Maltopentaose  (cytosol)
   Genes: MAHDIM_08105 or MAHDIM_09455
   MetaNetX MNXR95801

11. Amylomaltase (maltopentaose), EC 2.4.1.25, 2.4.1.3
   Maltose + Maltopentaose ⇌ D-Glucose + Maltohexaose  (cytosol)
   Genes: MAHDIM_08105 or MAHDIM_09455
   MetaNetX MNXR95802

12. Amylomaltase (maltohexaose), EC 2.4.1.25, 2.4.1.3
   Maltose + Maltohexaose ⇌ D-Glucose + Maltoheptaose  (cytosol)
   Genes: MAHDIM_08105 or MAHDIM_09455
   MetaNetX MNXR95803

13. ATP:alpha-D-glucose 6-phosphotransferase, EC 2.7.1.1, 2.7.1.2
   ATP + ALPHA-D-GLUCOSE → H+ + ADP + 6-O-phosphonato-alpha-D-glucopyranose  (cytosol)
   Genes: MAHDIM_11645

14. alpha-D-Glucose 6-phosphate ketol-isomerase, EC 5.3.1.9
   6-O-phosphonato-alpha-D-glucopyranose ⇌ 6-O-phosphonato-beta-D-fructofuranose  (cytosol)
   Genes: MAHDIM_12300

15. R06185, EC 2.4.1.1
   Phosphate + Dextrin → Glucose-1-phosphate + Amylose  (cytosol)
   Genes: MAHDIM_04265

Subsystem: sucrose biosynthesis II